D-Alanine metabolism in Phocaeicola vulgatus
Subsystem of 821.4651 (emmamglass/PATHGENN), a genome-scale metabolic model of Phocaeicola vulgatus. It holds 3 reactions and 5 genes.
The model file names no subsystems; reactions are grouped by the subsystem or pathway that their identifiers have in BiGG, VMH, KEGG or MetaCyc, so a group may be only a fragment of its pathway.
The model names genes by KEGG entries, such as aps:CFPG_122. These are probably homologs, not this organism's own genes.

1. ALAR (rxn38030_c), EC 5.1.1.1
   L-Alanine <-> D-Alanine  (cytosol)
   Genes: aps:CFPG_122

2. ALAALAr (rxn38070_c), EC 6.3.2.4
   2 D-Alanine + ATP -> Ala-Ala + ADP + Phosphate + H+  (cytosol)
   Genes: bvu:BVU_0547 or hhy:Halhy_2387

3. D-Alanine:poly(ribitol phosphate) ligase (AMP-forming) (rxn06227_c), EC 6.1.1.13
   (Ribitol phosphate)n + ATP + D-Alanine <-> O-D-Alanyl-poly(ribitol phosphate) + PPi + AMP + H+  (cytosol)
   Genes: ask:EI285_09190 or mbas:ALGA_4336

Genes: bvu:BVU_0547, hhy:Halhy_2387, ask:EI285_09190, mbas:ALGA_4336, aps:CFPG_122